PlantCoreMetabolism v2.0.0 (sshameer/Sorghum), a genome-scale metabolic model of an organism or community that the file does not name: subsystems with one or two reactions (part 2 of 2)

1. PYRUVDEH-RXN:NIL, EC 1.2.1.-
   NAD + Pyruvate + CO-A → CARBON-DIOXIDE + ACETYL-COA + NADH  (plastid)
2. PYRUVDEH-RXN:NIL, EC 1.2.1.-
   CO-A + Pyruvate + NAD → ACETYL-COA + CARBON-DIOXIDE + NADH  (mitochondrion)
Subsystem: pyruvatefermentationtoacetateII

1. UGD-RXN:NIL, EC 1.1.1.22
   H2O + UDP_GLUCOSE + 2 NAD → UDP-GLUCURONATE + 2 H+ + 2 NADH  (cytoplasm)
2. UDP-GLUCURONATE-DECARBOXYLASE-RXN:NIL, EC 4.1.1.35
   H+ + UDP-GLUCURONATE → CARBON-DIOXIDE + UDP-D-XYLOSE  (cytoplasm)
Subsystem: UDP-D-xylosebiosynthesis

1. ORNITHINE-GLU-AMINOTRANSFERASE-RXN:Ornithine--oxo-acid aminotransferase, EC 2.6.1.13
   L-ORNITHINE + 2-KETOGLUTARATE ⇌ L-Glutamate + L GLUTAMATE GAMMA SEMIALDEHYDE  (mitochondrion)
Subsystem: citrullinebiosynthesis, prolinebiosynthesisIII, prolinebiosynthesisII(fromarginine), argininebiosynthesisIV, argininedegradationI(arginasepathway), argininedegradationVI(arginase2pathway)

1. GLYC3PDEHYDROGBIOSYN-RXN:Glycerol-3-phosphate dehydrogenase (NAD(P)+), EC 1.1.1.94
   H+ + DIHYDROXY-ACETONE-PHOSPHATE + NADH → GLYCEROL-3P + NAD  (cytoplasm)
Subsystem: CDP-diacylglycerolbiosynthesisI, CDP-diacylglycerolbiosynthesisII

1. GLYC3PDEHYDROGBIOSYN-RXN:Glycerol-3-phosphate dehydrogenase (NAD(P)+), EC 1.1.1.94
   H+ + DIHYDROXY-ACETONE-PHOSPHATE + NADH → GLYCEROL-3P + NAD  (cytoplasm)
2. RXN-1381:NIL, EC 2.3.1.15
   GLYCEROL-3P + Fatty-acid-ACP → ACP + ACYL-SN-GLYCEROL-3P  (plastid)
Subsystem: CDP-diacylglycerolbiosynthesisI

1. 2.7.7.15-RXN_m
   0.34 H+ + 0.79 CTP + 0.21 CTP + PHOSPHORYL-CHOLINE ⇌ 0.55 PPi + 0.45 PPI + CDP-CHOLINE  (mitochondrion)
Subsystem: PCbiosynthesis

1. PYRROLINECARBREDUCT-RXN:Pyrroline-5-carboxylate reductase, EC 1.5.1.2
   NADH + H+ + L-DELTA1-PYRROLINE-5-CARBOXYLATE_c → L-Proline + NAD  (cytoplasm)
2. PYRROLINECARBREDUCT-RXN:Pyrroline-5-carboxylate reductase, EC 1.5.1.2
   NADPH + H+ + L-DELTA1-PYRROLINE-5-CARBOXYLATE_c → L-Proline + NADP  (cytoplasm)
Subsystem: prolinebiosynthesisI, prolinebiosynthesisIII, prolinebiosynthesisII(fromarginine), argininedegradationVI(arginase2pathway)

1. FORMATETHFLIG-RXN:Formate--tetrahydrofolate ligase, EC 6.3.4.3
   0.1 aATP [plastid] + Tetrahydrofolate [plastid] + 0.9 ATP [plastid] + Formate [plastid] + 0.4 H+ [plastid] → 10-FORMYL-THF [plastid] + 0.2 aADP [plastid] + 0.7 Pi [cytoplasm] + 0.3 aPi [cytoplasm] + 0.8 ADP [plastid]
Subsystem: formylTHFbiosynthesisI, formylTHFbiosynthesisII, folatetransformations, purinedegradationIII(anaerobic), purinedegradationII(anaerobic), folatepolyglutamylationI, formaldehydeoxidationV(tetrahydrofolatepathway)

1. GLUC1PURIDYLTRANS-RXN:UTP--glucose-1-phosphate uridylyltransferase, EC 2.7.7.9
   0.5 UTP + GLC-1-P + 0.5 aUTP ⇌ 0.35 aPPI + 0.65 PPi + 0.15 H+ + UDP_GLUCOSE  (cytoplasm)
Subsystem: sucrosebiosynthesis, colanicacidbuildingblocksbiosynthesis, galactosedegradationII, UDP-galactosebiosynthesis(salvagepathwayfromgalactoseusingUDP-glucose), glycogenbiosynthesisII(fromUDP-D-Glucose), sucrosedegradationIII

1. GLUC1PURIDYLTRANS-RXN:UTP--glucose-1-phosphate uridylyltransferase, EC 2.7.7.9
   0.5 UTP + GLC-1-P + 0.5 aUTP ⇌ 0.35 aPPI + 0.65 PPi + 0.15 H+ + UDP_GLUCOSE  (cytoplasm)
Subsystem: glycogenbiosynthesisII(fromUDP-D-Glucose)

1. GLUC1PURIDYLTRANS-RXN:UTP--glucose-1-phosphate uridylyltransferase, EC 2.7.7.9
   0.5 UTP + GLC-1-P + 0.5 aUTP ⇌ 0.35 aPPI + 0.65 PPi + 0.15 H+ + UDP_GLUCOSE  (cytoplasm)
Subsystem: UDP-galactosebiosynthesis(salvagepathwayfromgalactoseusingUDP-glucose)

1. 2.7.7.14-RXN
   0.04 PHOSPHORYL-ETHANOLAMINE + 0.96 PHOSPHORYL-ETHANOLAMINE + 0.21 CTP + 0.79 CTP + 2.3 H+ → 0.45 PPI + CDP-ETHANOLAMINE + 0.55 PPi  (mitochondrion)
Subsystem: PEbiosynthesis

1. HYDROXYMETHYLGLUTARYL-COA-LYASE-RXN:Hydroxymethylglutaryl-CoA lyase, EC 4.1.3.4
   3-HYDROXY-3-METHYL-GLUTARYL-COA → 3-KETOBUTYRATE + ACETYL-COA  (mitochondrion)
Subsystem: leucinedegradationI, mevalonatedegradation

1. HYDROXYMETHYLGLUTARYL-COA-LYASE-RXN:Hydroxymethylglutaryl-CoA lyase, EC 4.1.3.4
   3-HYDROXY-3-METHYL-GLUTARYL-COA → 3-KETOBUTYRATE + ACETYL-COA  (mitochondrion)
Subsystem: mevalonatedegradation

1. GLUTATHIONE-REDUCT-NADPH-RXN:Glutathione reductase (NADPH), EC 1.8.1.7
   0.09 OXIDIZED-GLUTATHIONE + NADPH + 1.09 H+ + 0.91 OXIDIZED-GLUTATHIONE → NADP + 2 GSH  (mitochondrion)
2. GLUTATHIONE-REDUCT-NADPH-RXN:Glutathione reductase (NADPH), EC 1.8.1.7
   NADPH + 1.09 H+ + 0.09 OXIDIZED-GLUTATHIONE + 0.91 OXIDIZED-GLUTATHIONE → NADP + 2 GSH  (plastid)
Subsystem: ascorbateglutathionecycle, glutathioneredoxreactionsI, glutathioneredoxreactionsII

1. GLUTATHIONE-REDUCT-NADPH-RXN:Glutathione reductase (NADPH), EC 1.8.1.7
   0.09 OXIDIZED-GLUTATHIONE + NADPH + 1.09 H+ + 0.91 OXIDIZED-GLUTATHIONE → NADP + 2 GSH  (mitochondrion)
2. GLUTATHIONE-REDUCT-NADPH-RXN:Glutathione reductase (NADPH), EC 1.8.1.7
   NADPH + 1.09 H+ + 0.09 OXIDIZED-GLUTATHIONE + 0.91 OXIDIZED-GLUTATHIONE → NADP + 2 GSH  (plastid)
Subsystem: glutathioneredoxreactionsII

1. PGLUCISOM-RXN:Glucose-6-phosphate isomerase, EC 5.3.1.9
   GLC-6-P ⇌ FRUCTOSE-6P  (cytoplasm)
2. PGLUCISOM-RXN:Glucose-6-phosphate isomerase, EC 5.3.1.9
   GLC-6-P ⇌ FRUCTOSE-6P  (plastid)
Subsystem: GDP-mannosebiosynthesisI, glycolysisI, gluconeogenesis, starchbiosynthesis, sucrosedegradationIII, sorbitolbiosynthesisI, GDP-mannosebiosynthesisII

1. PGLUCISOM-RXN:Glucose-6-phosphate isomerase, EC 5.3.1.9
   GLC-6-P ⇌ FRUCTOSE-6P  (cytoplasm)
2. PGLUCISOM-RXN:Glucose-6-phosphate isomerase, EC 5.3.1.9
   GLC-6-P ⇌ FRUCTOSE-6P  (plastid)
Subsystem: sorbitolbiosynthesisI

1. DIHYDROFOLATEREDUCT-RXN:Dihydrofolate reductase, EC 1.5.1.3
   H+ + Dihydrofolate + NADPH → Tetrahydrofolate + NADP  (mitochondrion)
Subsystem: formylTHFbiosynthesisI, tetrahydrofolatebiosynthesisII, formylTHFbiosynthesisII, tetrahydrofolatebiosynthesisI

1. DIHYDROFOLATEREDUCT-RXN:Dihydrofolate reductase, EC 1.5.1.3
   H+ + Dihydrofolate + NADPH → Tetrahydrofolate + NADP  (mitochondrion)
Subsystem: tetrahydrofolatebiosynthesisII

1. RXN-1381:NIL, EC 2.3.1.15
   GLYCEROL-3P + Fatty-acid-ACP → ACP + ACYL-SN-GLYCEROL-3P  (plastid)
Subsystem: CDP-diacylglycerolbiosynthesisI, triacylglycerolbiosynthesis

1. RXN-1381:NIL, EC 2.3.1.15
   GLYCEROL-3P + Fatty-acid-ACP → ACP + ACYL-SN-GLYCEROL-3P  (plastid)
2. PHOSPHATIDATE-PHOSPHATASE-RXN:Phosphatidate phosphatase, EC 3.1.3.4
   H2O + L-PHOSPHATIDATE → 1,2-Diacyl-sn-glycerol + Pi  (plastid)
Subsystem: triacylglycerolbiosynthesis

1. THREONINE-ALDOLASE-RXN:Threonine aldolase, EC 4.1.2.5
   L-Threonine → Glycine + Acetaldehyde  (cytoplasm)
Subsystem: glycinebiosynthesisIV

1. GAPOXNPHOSPHN-RXN:Glyceraldehyde 3-phosphate dehydrogenase (phosphorylating), EC 1.2.1.12
   Glyceraldehyde3-phosphate + 0.3 aPi + 0.7 Pi + NAD ⇌ 1.3 H+ + 1,3-Bisphospho-D-glycerate + NADH  (cytoplasm)
2. GAPOXNPHOSPHN-RXN:Glyceraldehyde 3-phosphate dehydrogenase (phosphorylating), EC 1.2.1.12
   NAD + Glyceraldehyde3-phosphate + Pi ⇌ 1,3-Bisphospho-D-glycerate + NADH + H+  (plastid)
Subsystem: glycolysisI, gluconeogenesis, glycolysisIV(plantcytosol), formaldehydeassimilationIII(dihydroxyacetonecycle)

1. RXN-5643:NIL, EC 2.1.1.103
   0.88 CPD-5441 + 0.12 CPD-5441 + S-ADENOSYLMETHIONINE → 0.06 H+ + 0.94 PHOSPHORYL-CHOLINE + ADENOSYL-HOMO-CYS + 0.06 PHOSPHORYL-CHOLINE  (cytoplasm)
Subsystem: cholinebiosynthesisI, phosphatidylcholinebiosynthesisII

1. TRANSALDOL-RXN:Transaldolase, EC 2.2.1.2
   Glyceraldehyde3-phosphate + D-SEDOHEPTULOSE-7-P ⇌ ERYTHROSE-4P + FRUCTOSE-6P  (plastid)
Subsystem: pentosephosphatepathway(non-oxidativebranch), Rubiscoshunt, formaldehydeassimilationIII(dihydroxyacetonecycle)

1. HOMOSERKIN-RXN:Homoserine kinase, EC 2.7.1.39
   0.1 aATP + HOMO-SER + 0.9 ATP → O-PHOSPHO-L-HOMOSERINE + 0.9 H+ + 0.2 aADP + 0.8 ADP  (plastid)
2. THRESYN-RXN:Threonine synthase, EC 4.2.3.1
   H2O + O-PHOSPHO-L-HOMOSERINE → L-Threonine + Pi  (plastid)
Subsystem: threoninebiosynthesisfromhomoserine

1. GART-RXN:Phosphoribosylglycinamide formyltransferase, EC 2.1.2.2
   10-FORMYL-THF + 0.42 5-PHOSPHO-RIBOSYL-GLYCINEAMIDE + 0.58 5-PHOSPHO-RIBOSYL-GLYCINEAMIDE → Tetrahydrofolate + 5-P-RIBOSYL-N-FORMYLGLYCINEAMIDE + 0.58 H+  (plastid)
Subsystem: 5-aminoimidazoleribonucleotidebiosynthesisII, tetrahydrofolatebiosynthesisI

1. FRUCTOKINASE-RXN:Fructokinase, EC 2.7.1.4
   0.65 ATP + 0.35 aATP + FRU → 0.85 H+ + 0.5 ADP + FRUCTOSE-6P + 0.5 aADP  (cytoplasm)
Subsystem: sucrosedegradationIII, sucrosedegradationI

1. FRUCTOKINASE-RXN:Fructokinase, EC 2.7.1.4
   0.65 ATP + 0.35 aATP + FRU → 0.85 H+ + 0.5 ADP + FRUCTOSE-6P + 0.5 aADP  (cytoplasm)
Subsystem: sucrosedegradationI

1. UGD-RXN:NIL, EC 1.1.1.22
   H2O + UDP_GLUCOSE + 2 NAD → UDP-GLUCURONATE + 2 H+ + 2 NADH  (cytoplasm)
Subsystem: UDP-D-xylosebiosynthesis, colanicacidbuildingblocksbiosynthesis, galactosedegradationII

1. GLUTDECARBOX-RXN:Glutamate decarboxylase, EC 4.1.1.15
   H+ + L-Glutamate → CARBON-DIOXIDE + 4-AMINO-BUTYRATE  (cytoplasm)
Subsystem: glutamatedegradationIV, glutamatedependentacidresistance

1. GLUTDECARBOX-RXN:Glutamate decarboxylase, EC 4.1.1.15
   H+ + L-Glutamate → CARBON-DIOXIDE + 4-AMINO-BUTYRATE  (cytoplasm)
Subsystem: glutamatedependentacidresistance

1. CARBAMATE-KINASE-RXN:Carbamate kinase, EC 2.7.2.2
   0.1 aATP + NH3 + CARBON-DIOXIDE + 0.9 ATP ⇌ 0.2 aADP + CARBAMOYL-P + 0.8 ADP + 1.9 H+  (plastid)
2. ORNCARBAMTRANSFER-RXN:Ornithine carbamoyltransferase, EC 2.1.3.3
   L-ORNITHINE + CARBAMOYL-P ⇌ H+ + L-CITRULLINE + Pi  (plastid)
Subsystem: citrullinedegradation

1. GCVMULTI-RXN:NIL
   Glycine + NAD + Tetrahydrofolate → CARBON-DIOXIDE + METHYLENE-THF + NADH + NH3  (mitochondrion)
Subsystem: formylTHFbiosynthesisI, formylTHFbiosynthesisII, folatetransformations, photorespiration

1. ASNSYNA-RXN:Aspartate--ammonia ligase, EC 6.3.1.1
   L-ASPARTATE + 0.35 aATP + 0.65 ATP + NH3 → AMP + H+ + 0.35 aPPI + L-Asparagine + 0.65 PPi  (cytoplasm)
Subsystem: asparaginebiosynthesisII

1. GLUTAMATE-SYNTHASE-FERREDOXIN-RXN:Glutamate synthase (ferredoxin), EC 1.4.7.1
   2-KETOGLUTARATE + L-Glutamine + 2 Reduced_ferredoxins + 2 H+ → 2 Oxidized_ferredoxins + 2 L-Glutamate  (plastid)
Subsystem: glutamatebiosynthesisV, ammoniaassimilationcycleII

1. GLUTAMATE-SYNTHASE-FERREDOXIN-RXN:Glutamate synthase (ferredoxin), EC 1.4.7.1
   2-KETOGLUTARATE + L-Glutamine + 2 Reduced_ferredoxins + 2 H+ → 2 Oxidized_ferredoxins + 2 L-Glutamate  (plastid)
Subsystem: glutamatebiosynthesisV

1. GLUTSEMIALDEHYDROG-RXN, EC 1.2.1.41
   0.91 L-GLUTAMATE-5-P + NADPH + 0.09 aL-GLUTAMATE-5-P_c + 2.21 H+ → 0.3 aPi + NADP + L-GLUTAMATE-GAMMA-SEMIALDEHYDE_c + 0.7 Pi  (cytoplasm)
Subsystem: prolinebiosynthesis

1. THIOREDOXIN-REDUCT-NADPH-RXN:Thioredoxin reductase (NADPH), EC 1.8.1.9
   Oxidized thioredoxin + NADPH + H+ → NADP + Reduced thioredoxin  (plastid)
Subsystem: thioredoxinpathway

1. RXN-9104:NIL, EC 2.4.2.24
   UDP-D-XYLOSE → 0.5 UDP + 0.5 aUDP + 0.5 H+ + XYLAN  (cytoplasm)
Subsystem: xylanbiosynthesis

1. GLUCOKIN-RXN:Glucokinase, EC 2.7.1.2
   beta-D-Glucose + 0.35 aATP + 0.65 ATP → 0.5 ADP + 0.85 H+ + 0.5 aADP + GLC-6-P  (cytoplasm)
2. GLUCOKIN-RXN:Glucokinase, EC 2.7.1.2
   0.1 aATP + 0.9 ATP + beta-D-Glucose → GLC-6-P + 0.2 aADP + 0.8 ADP + 0.9 H+  (plastid)
Subsystem: glycogendegradationI, trehalosedegradationII(trehalase), glycolysisIII, GDP-glucosebiosynthesis, trehalosedegradationV, glucoseandglucose-1-phosphatedegradation

1. GLUCOKIN-RXN:Glucokinase, EC 2.7.1.2
   beta-D-Glucose + 0.35 aATP + 0.65 ATP → 0.5 ADP + 0.85 H+ + 0.5 aADP + GLC-6-P  (cytoplasm)
2. GLUCOKIN-RXN:Glucokinase, EC 2.7.1.2
   0.1 aATP + 0.9 ATP + beta-D-Glucose → GLC-6-P + 0.2 aADP + 0.8 ADP + 0.9 H+  (plastid)
Subsystem: trehalosedegradationII(trehalase)

1. GLUCOKIN-RXN:Glucokinase, EC 2.7.1.2
   beta-D-Glucose + 0.35 aATP + 0.65 ATP → 0.5 ADP + 0.85 H+ + 0.5 aADP + GLC-6-P  (cytoplasm)
2. GLUCOKIN-RXN:Glucokinase, EC 2.7.1.2
   0.1 aATP + 0.9 ATP + beta-D-Glucose → GLC-6-P + 0.2 aADP + 0.8 ADP + 0.9 H+  (plastid)
Subsystem: glycolysisIII

1. GLUCOKIN-RXN:Glucokinase, EC 2.7.1.2
   beta-D-Glucose + 0.35 aATP + 0.65 ATP → 0.5 ADP + 0.85 H+ + 0.5 aADP + GLC-6-P  (cytoplasm)
2. GLUCOKIN-RXN:Glucokinase, EC 2.7.1.2
   0.1 aATP + 0.9 ATP + beta-D-Glucose → GLC-6-P + 0.2 aADP + 0.8 ADP + 0.9 H+  (plastid)
Subsystem: trehalosedegradationV

1. PRPPSYN-RXN:NIL, EC 2.7.6.1
   0.1 aATP + RIBOSE_5P + 0.9 ATP → AMP + 0.2 aPRPP + 0.8 PRPP + 0.9 H+  (plastid)
Subsystem: PRPPbiosynthesisI

1. 1.5.1.20-RXN:Methylenetetrahydrofolate reductase (NADPH)
   NADH + H+ + METHYLENE-THF → 5-METHYL-THF + NAD  (cytoplasm)
Subsystem: formylTHFbiosynthesisI, formylTHFbiosynthesisII, folatetransformations

1. RXN-5781:Diacylglycerol cholinephosphotransferase, EC 2.7.8.2
   1,2-Diacyl-sn-glycerol [endoplasmic reticulum] + CDP-CHOLINE [mitochondrion] → H+ [mitochondrion] + PHOSPHATIDYL-CHOLINE [endoplasmic reticulum] + CMP [mitochondrion]
Subsystem: cholinebiosynthesisIII, phosphatidylcholinebiosynthesisI, phosphatidylcholinebiosynthesisII

1. RXN-5781:Diacylglycerol cholinephosphotransferase, EC 2.7.8.2
   1,2-Diacyl-sn-glycerol [endoplasmic reticulum] + CDP-CHOLINE [mitochondrion] → H+ [mitochondrion] + PHOSPHATIDYL-CHOLINE [endoplasmic reticulum] + CMP [mitochondrion]
Subsystem: phosphatidylcholinebiosynthesisI

1. RXN-5781:Diacylglycerol cholinephosphotransferase, EC 2.7.8.2
   1,2-Diacyl-sn-glycerol [endoplasmic reticulum] + CDP-CHOLINE [mitochondrion] → H+ [mitochondrion] + PHOSPHATIDYL-CHOLINE [endoplasmic reticulum] + CMP [mitochondrion]
Subsystem: cholinebiosynthesisIII

1. BRANCHED-CHAINAMINOTRANSFERLEU-RXN:Branched-chain amino acid aminotransferase, EC 2.6.1.42
   2-KETOGLUTARATE + L-Leucine ⇌ L-Glutamate + 2K-4CH3-PENTANOATE  (mitochondrion)
2. BRANCHED-CHAINAMINOTRANSFERLEU-RXN:Branched-chain amino acid aminotransferase, EC 2.6.1.42
   L-Leucine + 2-KETOGLUTARATE ⇌ 2K-4CH3-PENTANOATE + L-Glutamate  (plastid)
Subsystem: leucinedegradationI, leucinebiosynthesis, leucinedegradationIII

1. BRANCHED-CHAINAMINOTRANSFERLEU-RXN:Branched-chain amino acid aminotransferase, EC 2.6.1.42
   2-KETOGLUTARATE + L-Leucine ⇌ L-Glutamate + 2K-4CH3-PENTANOATE  (mitochondrion)
2. BRANCHED-CHAINAMINOTRANSFERLEU-RXN:Branched-chain amino acid aminotransferase, EC 2.6.1.42
   L-Leucine + 2-KETOGLUTARATE ⇌ 2K-4CH3-PENTANOATE + L-Glutamate  (plastid)
Subsystem: leucinedegradationIII

1. CHORISMATEMUT-RXN:Chorismate mutase, EC 5.4.99.5
   Chorismate → Prephenate  (plastid)
Subsystem: phenylalaninebiosynthesisI, phenylalaninebiosynthesisII, tyrosinebiosynthesisI, tyrosinebiosynthesisII, tyrosinebiosynthesisIII

1. CHORISMATEMUT-RXN:Chorismate mutase, EC 5.4.99.5
   Chorismate → Prephenate  (plastid)
Subsystem: phenylalaninebiosynthesisI

1. GLUTAMATE-SYNTHASE-NADH-RXN:NIL, EC 1.4.1.14
   2-KETOGLUTARATE + NADH + H+ + L-Glutamine → NAD + 2 L-Glutamate  (plastid)
Subsystem: glutamatebiosynthesisIV, ammoniaassimilationcycleII

1. GLUTAMATE-SYNTHASE-NADH-RXN:NIL, EC 1.4.1.14
   2-KETOGLUTARATE + NADH + H+ + L-Glutamine → NAD + 2 L-Glutamate  (plastid)
Subsystem: glutamatebiosynthesisIV

1. BRANCHED-CHAINAMINOTRANSFERVAL-RXN:Branched-chain amino acid aminotransferase, EC 2.6.1.42
   L-Valine + 2-KETOGLUTARATE ⇌ 2-KETO-ISOVALERATE + L-Glutamate  (mitochondrion)
2. BRANCHED-CHAINAMINOTRANSFERVAL-RXN:Branched-chain amino acid aminotransferase, EC 2.6.1.42
   2-KETOGLUTARATE + L-Valine ⇌ 2-KETO-ISOVALERATE + L-Glutamate  (plastid)
Subsystem: valinedegradationI, valinedegradationII, valinebiosynthesis

1. BRANCHED-CHAINAMINOTRANSFERVAL-RXN:Branched-chain amino acid aminotransferase, EC 2.6.1.42
   L-Valine + 2-KETOGLUTARATE ⇌ 2-KETO-ISOVALERATE + L-Glutamate  (mitochondrion)
2. BRANCHED-CHAINAMINOTRANSFERVAL-RXN:Branched-chain amino acid aminotransferase, EC 2.6.1.42
   2-KETOGLUTARATE + L-Valine ⇌ 2-KETO-ISOVALERATE + L-Glutamate  (plastid)
Subsystem: valinedegradationII

1. METHENYLTHFCYCLOHYDRO-RXN:Methenyltetrahydrofolate cyclohydrolase, EC 3.5.4.9
   5-10-METHENYL-THF + H2O → 10-FORMYL-THF + H+  (cytoplasm)
Subsystem: formylTHFbiosynthesisI, formylTHFbiosynthesisII, folatetransformations, purinedegradationIII(anaerobic), purinedegradationII(anaerobic), tetrahydrofolatebiosynthesisI, formaldehydeoxidationV(tetrahydrofolatepathway)

1. TYROSINE-AMINOTRANSFERASE-RXN:Aromatic amino acid transferase, EC 2.6.1.57
   L-Glutamate + 0.18 P-HYDROXY-PHENYLPYRUVATE + 0.82 P-HYDROXY-PHENYLPYRUVATE ⇌ 2-KETOGLUTARATE + L-Tyrosine  (plastid)
Subsystem: tyrosinedegradationIII, tyrosinebiosynthesisI

1. TYROSINE-AMINOTRANSFERASE-RXN:Aromatic amino acid transferase, EC 2.6.1.57
   L-Glutamate + 0.18 P-HYDROXY-PHENYLPYRUVATE + 0.82 P-HYDROXY-PHENYLPYRUVATE ⇌ 2-KETOGLUTARATE + L-Tyrosine  (plastid)
Subsystem: tyrosinedegradationIII

1. HOMOSERKIN-RXN:Homoserine kinase, EC 2.7.1.39
   0.1 aATP + HOMO-SER + 0.9 ATP → O-PHOSPHO-L-HOMOSERINE + 0.9 H+ + 0.2 aADP + 0.8 ADP  (plastid)
Subsystem: threoninebiosynthesisfromhomoserine, methioninebiosynthesisII

1. RXN1F-66:NIL, EC 2.5.1.62
   0.2 aPHYTYL-PYROPHOSPHATE_p + 0.8 PHYTYL-PYROPHOSPHATE + CHLOROPHYLLIDE-A ⇌ CHLOROPHYLL-A + 0.65 H+ + 0.55 PPi + 0.45 bPPI  (plastid)
Subsystem: chlorophyllcycle, chlorophyllless_thanigreater_thanaless_than/igreater_thanbiosynthesisI

1. RXN1F-66:NIL, EC 2.5.1.62
   0.2 aPHYTYL-PYROPHOSPHATE_p + 0.8 PHYTYL-PYROPHOSPHATE + CHLOROPHYLLIDE-A ⇌ CHLOROPHYLL-A + 0.65 H+ + 0.55 PPi + 0.45 bPPI  (plastid)
Subsystem: chlorophyllless thanigreater thanaless than/igreater thanbiosynthesisI

1. PEPCARBOX-RXN:Phosphoenolpyruvate carboxylase, EC 4.1.1.31
   H2CO3 + 0.3 H+ + PHOSPHO-ENOL-PYRUVATE → 0.3 aPi + OXALACETIC_ACID + 0.7 Pi  (cytoplasm)
2. PEPCARBOX-RXN:Phosphoenolpyruvate carboxylase, EC 4.1.1.31
   H2CO3 + PHOSPHO-ENOL-PYRUVATE → OXALACETIC_ACID + Pi  (plastid)
Subsystem: gluconeogenesis, C4photosyntheticcarbonassimilationcycle, TCAcyclevariationIV

1. ORNCARBAMTRANSFER-RXN:Ornithine carbamoyltransferase, EC 2.1.3.3
   L-ORNITHINE + CARBAMOYL-P ⇌ H+ + L-CITRULLINE + Pi  (plastid)
Subsystem: citrullinedegradation, ureacycle, citrullinebiosynthesis, prolinebiosynthesisII(fromarginine), argininebiosynthesisIV, argininebiosynthesisI, argininebiosynthesisII(acetylcycle)

1. SULFITE-OXIDASE-RXN:Sulfite oxidase, EC 1.8.3.1
   0.83 Sulfite + H2O + 0.17 aSO3 + OXYGEN-MOLECULE → Sulfate + 0.17 H+ + HYDROGEN-PEROXIDE  (mitochondrion)
Subsystem: sulfiteoxidationIV

1. RIB5PISOM-RXN:Ribose 5-phosphate epimerase, EC 5.3.1.6
   RIBOSE_5P ⇌ RIBULOSE-5P  (plastid)
Subsystem: pentosephosphatepathway(non-oxidativebranch), Rubiscoshunt, formaldehydeassimilationIII(dihydroxyacetonecycle), Calvin-Benson-Basshamcycle

1. FERRIC-CHELATE-REDUCTASE-RXN:Ferric-chelate reductase, EC 1.16.1.7
   NADH + 2 FeIII → H+ + 2 FeII + NAD  (cytoplasm)
Subsystem: Fe(III)-reductionandFe(II)transport

1. 6PFRUCTPHOS-RXN:NIL, EC 2.7.1.11
   0.35 aATP + FRUCTOSE-6P + 0.65 ATP → 0.85 H+ + FRUCTOSE-16-DIPHOSPHATE + 0.5 ADP + 0.5 aADP  (cytoplasm)
2. 6PFRUCTPHOS-RXN:NIL, EC 2.7.1.11
   0.1 aATP + FRUCTOSE-6P + 0.9 ATP → 0.9 H+ + FRUCTOSE-16-DIPHOSPHATE + 0.8 ADP + 0.2 aADP  (plastid)
Subsystem: glycolysisI, glycolysisIV(plantcytosol)

1. RXN66-3:NIL, EC 1.2.1.3
   H2O + Acetaldehyde + NAD → 2 H+ + NADH + Acetate  (cytoplasm)
2. RXN66-3:NIL, EC 1.2.1.3
   Acetaldehyde + NAD + H2O → Acetate + NADH + 2 H+  (mitochondrion)
Subsystem: oxidativeethanoldegradationIII, oxidativeethanoldegradationI

1. ACETATE--COA-LIGASE-RXN:acetate--CoA ligase, EC 6.2.1.1
   0.1 aATP + Acetate + 0.9 ATP + CO-A → ACETYL-COA + AMP + 0.45 bPPI + 0.55 PPi + 0.55 H+  (plastid)
2. ACETATE--COA-LIGASE-RXN:acetate--CoA ligase, EC 6.2.1.1
   CO-A + 0.35 aATP + 0.65 ATP + Acetate → 0.65 PPi + 0.35 aPPI + ACETYL-COA + AMP  (peroxisome)
Subsystem: oxidativeethanoldegradationIII, oxidativeethanoldegradationI, acetateconversiontoacetyl-CoA

1. ACETATE--COA-LIGASE-RXN:acetate--CoA ligase, EC 6.2.1.1
   0.1 aATP + Acetate + 0.9 ATP + CO-A → ACETYL-COA + AMP + 0.45 bPPI + 0.55 PPi + 0.55 H+  (plastid)
2. ACETATE--COA-LIGASE-RXN:acetate--CoA ligase, EC 6.2.1.1
   CO-A + 0.35 aATP + 0.65 ATP + Acetate → 0.65 PPi + 0.35 aPPI + ACETYL-COA + AMP  (peroxisome)
Subsystem: acetateconversiontoacetyl-CoA

1. ETHANOLAMINEPHOSPHOTRANSFERASE-RXN:Ethanolaminephosphotransferase, EC 2.7.8.1
   CDP-ETHANOLAMINE [mitochondrion] + 1,2-Diacyl-sn-glycerol [endoplasmic reticulum] → L-1-PHOSPHATIDYL-ETHANOLAMINE [endoplasmic reticulum] + 3 H+ [cytoplasm] + CMP [mitochondrion]
2. ETHANOLAMINE-KINASE-RXN:Ethanolamine kinase, EC 2.7.1.82
   0.35 aATP + ETHANOL-AMINE + 0.65 ATP → 0.72 H+ + 0.87 PHOSPHORYL-ETHANOLAMINE + 0.5 ADP + 0.5 aADP + 0.13 PHOSPHORYL-ETHANOLAMINE  (cytoplasm)
Subsystem: phosphatidylethanolaminebiosynthesisII

1. THYMIDYLATESYN-RXN:Thymidylate synthase, EC 2.1.1.45
   METHYLENE-THF + dUMP → dTMP + Dihydrofolate  (mitochondrion)
Subsystem: formylTHFbiosynthesisI, formylTHFbiosynthesisII

1. ATP-CITRATE-PRO-S--LYASE-RXN:ATP-citrate (pro-S-)-lyase, EC 2.3.3.8
   0.65 ATP + 0.35 aATP + 0.45 H+ + Citrate + CO-A → ACETYL-COA + 0.3 aPi + 0.5 ADP + 0.7 Pi + OXALACETIC_ACID + 0.5 aADP  (cytoplasm)
Subsystem: acetyl-CoAbiosynthesis(fromcitrate)

1. AMP-DEAMINASE-RXN:NIL, EC 3.5.4.6
   H2O + 0.7 H+ + AMP → 0.3 IMP + NH3 + 0.7 aIMP  (cytoplasm)
Subsystem: purinedegradationI(aerobic), salvagepathwaysofpurinenucleosidesII(plant)

1. RXN-15130:Cystathionine γ-lyase, EC 4.4.1.1
   L-CYSTATHIONINE + H2O → NH3 + L-Cysteine + 2-OXOBUTANOATE  (plastid)
2. CYSTATHIONINE-BETA-LYASE-RXN:Cystathionine β-lyase, EC 4.4.1.8
   H2O + L-CYSTATHIONINE → NH3 + HOMO-CYS + Pyruvate  (plastid)
Subsystem: homocysteineandcysteineinterconversion

1. GLUTKIN-RXN:Glutamate 5-kinase, EC 2.7.2.11
   L-Glutamate + 0.35 aATP + 0.65 ATP → 0.91 L-GLUTAMATE-5-P + 0.5 ADP + 0.76 H+ + 0.09 aL-GLUTAMATE-5-P_c + 0.5 aADP  (cytoplasm)
Subsystem: prolinebiosynthesisI, citrullinebiosynthesis

1. TYROSINE-AMINOTRANSFERASE-RXN:Tyrosine aminotransferase, EC 2.6.1.5
   L-Tyrosine + 2-KETOGLUTARATE ⇌ 0.47 P-HYDROXY-PHENYLPYRUVATE + 0.53 H+ + L-Glutamate + 0.53 P-HYDROXY-PHENYLPYRUVATE  (cytoplasm)
Subsystem: 4-hydroxyphenylpyruvatebiosynthesis, tyrosinedegradationI

1. TYROSINE-AMINOTRANSFERASE-RXN:Tyrosine aminotransferase, EC 2.6.1.5
   L-Tyrosine + 2-KETOGLUTARATE ⇌ 0.47 P-HYDROXY-PHENYLPYRUVATE + 0.53 H+ + L-Glutamate + 0.53 P-HYDROXY-PHENYLPYRUVATE  (cytoplasm)
Subsystem: 4-hydroxyphenylpyruvatebiosynthesis

1. MYO-INOSITOL-1-PHOSPHATE-SYNTHASE-RXN:myo-inositol-1-phosphate synthase, EC 5.5.1.4
   GLC-6-P → 1-L-MYO-INOSITOL-1-P  (cytoplasm)
Subsystem: less_thanigreater_thanmyoless_than/igreater_than-inositolbiosynthesis, lipid-independentphytatebiosynthesis

1. MYO-INOSITOL-1-PHOSPHATE-SYNTHASE-RXN:myo-inositol-1-phosphate synthase, EC 5.5.1.4
   GLC-6-P → 1-L-MYO-INOSITOL-1-P  (cytoplasm)
Subsystem: lipid-independentphytatebiosynthesis

1. SUCROSE-SYNTHASE-RXN:Sucrose synthase, EC 2.4.1.13
   0.5 aUDP + Sucrose + 0.5 UDP → UDP_GLUCOSE + FRU + 0.5 H+  (cytoplasm)
Subsystem: galactosedegradationII, sucrosedegradationIII

1. ETHANOLAMINE-KINASE-RXN:Ethanolamine kinase, EC 2.7.1.82
   0.35 aATP + ETHANOL-AMINE + 0.65 ATP → 0.72 H+ + 0.87 PHOSPHORYL-ETHANOLAMINE + 0.5 ADP + 0.5 aADP + 0.13 PHOSPHORYL-ETHANOLAMINE  (cytoplasm)
Subsystem: phosphatidylethanolaminebiosynthesisII, cholinebiosynthesisI

1. SPONTPRO-RXN:NIL
   L GLUTAMATE GAMMA SEMIALDEHYDE ⇌ H+ + H2O + L-DELTA-PYRROLINE_5-CARBOXYLATE  (mitochondrion)
2. SPONTPRO-RXN:NIL
   L-GLUTAMATE-GAMMA-SEMIALDEHYDE_c ⇌ L-DELTA1-PYRROLINE-5-CARBOXYLATE_c + H2O  (cytoplasm)
Subsystem: prolinebiosynthesisI, citrullinebiosynthesis, prolinebiosynthesisIII, prolinebiosynthesisII(fromarginine), argininedegradationI(arginasepathway), argininedegradationVI(arginase2pathway)

1. CYSTATHIONINE-BETA-LYASE-RXN:Cystathionine β-lyase, EC 4.4.1.8
   H2O + L-CYSTATHIONINE → NH3 + HOMO-CYS + Pyruvate  (plastid)
Subsystem: methioninebiosynthesisI, methioninebiosynthesisII, homocysteineandcysteineinterconversion

1. METHYLENETHFDEHYDROG-NADP-RXN:Methylenetetrahydrofolate dehydrogenase (NADP+), EC 1.5.1.5
   NADP + METHYLENE-THF → 5-10-METHENYL-THF + NADPH  (cytoplasm)
Subsystem: formylTHFbiosynthesisI, formylTHFbiosynthesisII, folatetransformations, purinedegradationII(anaerobic), formaldehydeoxidationV(tetrahydrofolatepathway)

1. DIACYLGLYCEROL-O-ACYLTRANSFERASE-RXN:diacylglycerol acyltransferase, EC 2.3.1.20
   Long-Chain-Acyl-CoAs + 1,2-Diacyl-sn-glycerol → CO-A + Triacylglycerols + 4 H+  (plastid)
Subsystem: Triacylglycerolbiosynthesis

1. 2.3.1.23-RXN:Lysophosphatidylcholine acyltransferase
   Long-Chain-Acyl-CoAs [plastid] + 2-Lysophosphatidylcholines [endoplasmic reticulum] ⇌ PHOSPHATIDYL-CHOLINE [endoplasmic reticulum] + CO-A [plastid] + 4 H+ [plastid]
2. PHOSPHOLIPASE-A2-RXN:Phospholipase, EC 3.1.1.4
   H2O [cytoplasm] + PHOSPHATIDYL-CHOLINE [endoplasmic reticulum] → Fatty-Acids [cytoplasm] + H+ [cytoplasm] + 2-Lysophosphatidylcholines [endoplasmic reticulum]
Subsystem: Lysophosphatidylcholinebiosynthesis

1. UDPGLUCEPIM-RXN:UDP-glucose 4-epimerase, EC 5.1.3.2
   UDP_GLUCOSE ⇌ CPD-14553  (cytoplasm)
2. 2.4.1.46-RXN:UDP-galactose:DAG galactosyltransferase
   CPD-14553 [cytoplasm] + 0.5 H+ [cytoplasm] + 1,2-Diacyl-sn-glycerol [plastid] → D-Galactosyl-12-diacyl-glycerols [plastid] + 0.5 aUDP [cytoplasm] + 0.5 UDP [cytoplasm]
Subsystem: monogalactosyldiacylglycerolbiosynthesis

1. RXN-1225:digalactosyldiacylglycerol synthase, EC 2.4.1.241
   D-Galactosyl-12-diacyl-glycerols [plastid] + 0.5 H+ [cytoplasm] + CPD-14553 [cytoplasm] → 0.5 aUDP [cytoplasm] + 0.5 UDP [cytoplasm] + Galactosyl-galactosyl-diacyl-glycerols [plastid]
Subsystem: digalactosyldiacylglycerolbiosynthesis

1. Lysophosphatidylglycerol biosynthesis, EC 3.1.1.4
   H2O [cytoplasm] + L-1-PHOSPHATIDYL-GLYCEROL-P [plastid] → Lysophosphatidylglycerols [endoplasmic reticulum] + H+ [cytoplasm] + Fatty-Acids [cytoplasm]
Subsystem: Lysophosphatidylglycerolbiosynthesis

1. 2.7.8.11-RXN:phosphatidylinositol synthase
   CDPDIACYLGLYCEROL [plastid] + MYO-INOSITOL [cytoplasm] → CMP [plastid] + H+ [cytoplasm] + L-1-phosphatidyl-inositols [endoplasmic reticulum]
Subsystem: Phosphatidylinositolbiosynthesis